One subsystem of EMBL GEMs Klebsiella pneumoniae subsp pneumoniae HS11286, a genome-scale metabolic model of Klebsiella pneumoniae subsp pneumoniae HS11286: 3 reactions and 5 genes.
The model file names no subsystems; reactions are grouped by the subsystem or pathway that their identifiers have in BiGG, VMH, KEGG or MetaCyc, so a group may be only a fragment of its pathway.

reaction | equation | compartment | EC | gene rule | PMID
Alcohol dehydrogenase  glycerol  NADP | D-Glyceraldehyde + H+ + NADPH -> Glycerol + NADP+ | cytosol | 1.1.1.72 | YP_005226391.1 | -
Dihydroxyacetone kinase | ATP + Dihydroxyacetone -> ADP + Dihydroxyacetone phosphate + H+ | cytosol | 2.7.1.29 | YP_005224542.1 or YP_005228930.1 | -
D-Glyceraldehyde dehydrogenase | D-Glyceraldehyde + H2O + NAD+ -> (R)-Glycerate + 2 H+ + NADH | cytosol | 1.2.1.3 | YP_005225654.1 or YP_005228278.1 | -

Subsystem: Glycerolipid metabolism